Squalene and cholesterol synthesis in Homo sapiens
Subsystem of reconC (gabrielatof/MCF7-Fn-MetabolicModel), a genome-scale metabolic model of Homo sapiens. It holds 6 reactions and 7 genes.

reaction | equation | compartment | EC | gene rule | PMID
Desmosterol reductase | H+ + NADPH(4-) + desmosterol => NADP(3-) + cholesterol | endoplasmic reticulum | - | DHCR24 | 12121718, 17015489, 18216769, 6833883
Hydroxymethylglutaryl CoA reductase (ir) in cytosol | 2 H+ + 2 NADPH(4-) + (3S)-3-hydroxy-3-methylglutaryl-CoA => 2 NADP(3-) + coenzyme A(4-) + (R)-mevalonate | cytoplasm | - | HMGCR | 17015489, 18216769, 6833883
mevalonate kinase (atp) cytosol | ATP(4-) + (R)-mevalonate => ADP(3-) + H+ + (R)-5-phosphonatomevalonate(3-) | cytoplasm | - | MVK | 12121718, 17015489, 18216769, 6833883
phosphomevalonate kinase, cytosol | ATP(4-) + (R)-5-phosphonatomevalonate(3-) => ADP(3-) + (R)-5-diphosphomevalonic acid | cytoplasm | - | PMVK | 12121718, 17015489, 18216769, 6833883
diphosphomevalonate decarboxylase, cytosol | ATP(4-) + (R)-5-diphosphomevalonic acid => ADP(3-) + phosphate + CO2 + isopentenyl diphosphate(3-) | cytoplasm | - | MVD | 12121718, 17015489, 18216769, 6833883
isopentenyl-diphosphate D-isomerase | isopentenyl diphosphate(3-) <=> prenyl diphosphate(3-) | cytoplasm | 5.3.3.2 | IDI2 or IDI1 | 12121718, 17015489, 18216769, 6833883